Cardiolipin Biosynthesis CL(i-13:0/a-13:0/i-13:0/i-19:0) (SMP0055402, PW056319)

Organism: Homo sapiens
Category: Disease

Description:
Cardiolipin (CL) is an important component of the inner mitochondrial membrane where it constitutes about 20% of the total lipid composition. It is essential for the optimal function of numerous enzymes that are involved in mitochondrial energy metabolism. (Wikipedia) Cardiolipin biosynthesis occurs mainly in the mitochondria, but there also exists an alternative synthesis route for CDP-diacylglycerol that takes place in the endoplasmic reticulum. This second route may supplement this pathway. All membrane-localized enzymes are coloured dark green in the image. First, dihydroxyacetone phosphate (or glycerone phosphate) from glycolysis is used by the cytosolic enzyme glycerol-3-phosphate dehydrogenase [NAD(+)] to synthesize sn-glycerol 3-phosphate. Second, the mitochondrial outer membrane enzyme glycerol-3-phosphate acyltransferase esterifies an acyl-group to the sn-1 position of sn-glycerol 3-phosphate to form 1-acyl-sn-glycerol 3-phosphate (lysophosphatidic acid or LPA). Third, the enzyme 1-acyl-sn-glycerol-3-phosphate acyltransferase converts LPA into phosphatidic acid (PA or 1,2-diacyl-sn-glycerol 3-phosphate) by esterifying an acyl-group to the sn-2 position of the glycerol backbone. PA is then transferred to the inner mitochondrial membrane to continue cardiolipin synthesis. Fourth, magnesium-dependent phosphatidate cytidylyltransferase catalyzes the conversion of PA into CDP-diacylglycerol. Fifth, CDP-diacylglycerol--glycerol-3-phosphate 3-phosphatidyltransferase synthesizes phosphatidylglycerophosphate (PGP). Sixth, phosphatidylglycerophosphatase and protein-tyrosine phosphatase dephosphorylates PGP to form phosphatidylglycerol (PG). Last, cardiolipin synthase catalyzes the synthesis of cardiolipin by transferring a phosphatidyl group from a second CDP-diacylglycerol to PG. It requires a divalent metal cation cofactor. Newly synthesized cardiolipins undergo remodeling, a process carried out by the enzyme tafazzin. A mutated tafazzin gene disrupts this post-synthetic remodeling and causes Barth syndrome (BTHS), an X-linked human disease (PMID: 16973164). BTHS patients seem to lack acyl specificity and consequently, many potential cardiolipin species can exist (PMID: 16226238).

Reactions:
1. NADH + Dihydroxyacetone phosphate + Hydrogen Ion => NAD + Glycerol 3-phosphate; enzyme: Glycerol-3-phosphate dehydrogenase [NAD(+)], cytoplasmic (GPD1)
2. Isotridecanoyl-CoA + Glycerol 3-phosphate => Coenzyme A + LPA(i-13:0/0:0); enzyme: Glycerol-3-phosphate acyltransferase 1, mitochondrial (GPAM)
3. Anteisotridecanoyl-CoA + LPA(i-13:0/0:0) => Coenzyme A + PA(i-13:0/a-13:0); enzyme: 1-acyl-sn-glycerol-3-phosphate acyltransferase epsilon (AGPAT5)
4. Cytidine triphosphate + PA(i-13:0/a-13:0) => CDP-DG(i-13:0/a-13:0) + Pyrophosphate; enzyme: Phosphatidate cytidylyltransferase 2 (CDS2); EC 2.7.7.41
5. CDP-DG(i-13:0/a-13:0) + Glycerol 3-phosphate => Cytidine monophosphate + PGP(i-13:0/a-13:0); enzyme: CDP-diacylglycerol--glycerol-3-phosphate 3-phosphatidyltransferase, mitochondrial (PGS1); EC 2.7.8.5
6. PGP(i-13:0/a-13:0) + Water => PG(i-13:0/a-13:0) + Phosphate; enzyme: Phosphatidylglycerophosphatase and protein-tyrosine phosphatase 1 (PTPMT1)
7. PG(i-13:0/a-13:0) + CDP-DG(i-13:0/i-19:0) => Cytidine monophosphate + CL(i-13:0/a-13:0/i-13:0/i-19:0); enzyme: Cardiolipin synthase (CRLS1)

Linked pathways:
Glycolysis via Dihydroxyacetone phosphate

Proteins:
Phosphatidate cytidylyltransferase 2 (CDS2, O95674); Cardiolipin synthase (CRLS1, Q9UJA2); CDP-diacylglycerol--glycerol-3-phosphate 3-phosphatidyltransferase, mitochondrial (PGS1, Q32NB8); Glycerol-3-phosphate acyltransferase 1, mitochondrial (GPAM, Q9HCL2); Glycerol-3-phosphate dehydrogenase [NAD(+)], cytoplasmic (GPD1, P21695); Phosphatidylglycerophosphatase and protein-tyrosine phosphatase 1 (PTPMT1, Q8WUK0); 1-acyl-sn-glycerol-3-phosphate acyltransferase epsilon (AGPAT5, Q9NUQ2)

Metabolites:
Anteisotridecanoyl-CoA; CDP-DG(i-13:0/a-13:0); CDP-DG(i-13:0/i-19:0); CL(i-13:0/a-13:0/i-13:0/i-19:0); Coenzyme A; Cytidine monophosphate; Cytidine triphosphate; Dihydroxyacetone phosphate; Glycerol 3-phosphate; Hydrogen Ion; Isotridecanoyl-CoA; LPA(i-13:0/0:0); NAD; NADH; PA(i-13:0/a-13:0); PG(i-13:0/a-13:0); PGP(i-13:0/a-13:0); Phosphate; Pyrophosphate; Water

References:
PMID 16678169, PMID 21173190, PMID 22409430, PMID 18238778, PMID 16460752, PMID 24549054, PMID 7772607, PMID 14702039, PMID 17974005